# Fatty acid degradation - Kosakonia sp. SMBL-WEM22
KEGG pathway kob00071
Organism: Kosakonia sp. SMBL-WEM22 (Prokaryotes > Bacteria > Enterobacteria > Kosakonia)
The steps and any description are KEGG's general ones. This genome's genes are matched to them by orthology.
Class: Metabolism > Lipid metabolism

[beta-Oxidation (module M00087, complete in this genome)]
(1) Palmitoyl-CoA => trans-Hexadec-2-enoyl-CoA. Palmitoyl-CoA + FAD <=> trans-Hexadec-2-enoyl-CoA + FADH2 (R01279, EC 1.3.99.-). Catalysed by acyl-CoA dehydrogenase: HF650_05075.
(2) trans-Hexadec-2-enoyl-CoA <=> (S)-3-Hydroxyhexadecanoyl-CoA. (S)-3-Hydroxyhexadecanoyl-CoA <=> trans-Hexadec-2-enoyl-CoA + H2O (R04738, EC 4.2.1.17). Catalysed by 3-hydroxyacyl-CoA dehydrogenase / enoyl-CoA hydratase / 3-hydroxybutyryl-CoA epimerase: fadJ (HF650_16415); 3-hydroxyacyl-CoA dehydrogenase / enoyl-CoA hydratase / 3-hydroxybutyryl-CoA epimerase / enoyl-CoA isomerase: fadB (HF650_23160).
(3) (S)-3-Hydroxyhexadecanoyl-CoA <=> 3-Oxopalmitoyl-CoA. (S)-3-Hydroxyhexadecanoyl-CoA + NAD+ <=> 3-Oxopalmitoyl-CoA + NADH + H+ (R04737, EC 1.1.1.35). Catalysed by 3-hydroxyacyl-CoA dehydrogenase / enoyl-CoA hydratase / 3-hydroxybutyryl-CoA epimerase: fadJ; 3-hydroxyacyl-CoA dehydrogenase / enoyl-CoA hydratase / 3-hydroxybutyryl-CoA epimerase / enoyl-CoA isomerase: fadB.
(4) 3-Oxopalmitoyl-CoA <=> Tetradecanoyl-CoA + Acetyl-CoA. Tetradecanoyl-CoA + Acetyl-CoA <=> CoA + 3-Oxopalmitoyl-CoA (R03991, EC 2.3.1.16). Catalysed by acetyl-CoA acyltransferase: fadI (HF650_16420), fadA (HF650_23165).
(5) Tetradecanoyl-CoA => trans-Tetradec-2-enoyl-CoA. Tetradecanoyl-CoA + FAD <=> trans-Tetradec-2-enoyl-CoA + FADH2 (R03990, EC 1.3.99.-). Catalysed by acyl-CoA dehydrogenase: HF650_05075.
(6) trans-Tetradec-2-enoyl-CoA <=> (S)-3-Hydroxytetradecanoyl-CoA. (S)-3-Hydroxytetradecanoyl-CoA <=> trans-Tetradec-2-enoyl-CoA + H2O (R04740, EC 4.2.1.17). Catalysed by 3-hydroxyacyl-CoA dehydrogenase / enoyl-CoA hydratase / 3-hydroxybutyryl-CoA epimerase: fadJ; 3-hydroxyacyl-CoA dehydrogenase / enoyl-CoA hydratase / 3-hydroxybutyryl-CoA epimerase / enoyl-CoA isomerase: fadB.
(7) (S)-3-Hydroxytetradecanoyl-CoA <=> 3-Oxotetradecanoyl-CoA. (S)-3-Hydroxytetradecanoyl-CoA + NAD+ <=> 3-Oxotetradecanoyl-CoA + NADH (R04739, EC 1.1.1.35). Catalysed by 3-hydroxyacyl-CoA dehydrogenase / enoyl-CoA hydratase / 3-hydroxybutyryl-CoA epimerase: fadJ; 3-hydroxyacyl-CoA dehydrogenase / enoyl-CoA hydratase / 3-hydroxybutyryl-CoA epimerase / enoyl-CoA isomerase: fadB.
(8) 3-Oxotetradecanoyl-CoA <=> Lauroyl-CoA + Acetyl-CoA. Lauroyl-CoA + Acetyl-CoA <=> CoA + 3-Oxotetradecanoyl-CoA (R03858, EC 2.3.1.16). Catalysed by acetyl-CoA acyltransferase: fadI, fadA.
(9) Lauroyl-CoA => 2-trans-Dodecenoyl-CoA. Lauroyl-CoA + FAD <=> 2-trans-Dodecenoyl-CoA + FADH2 (R03857, EC 1.3.99.-). Catalysed by acyl-CoA dehydrogenase: HF650_05075.
(10) 2-trans-Dodecenoyl-CoA <=> (S)-3-Hydroxydodecanoyl-CoA. (S)-3-Hydroxydodecanoyl-CoA <=> 2-trans-Dodecenoyl-CoA + H2O (R04170, EC 4.2.1.17). Catalysed by 3-hydroxyacyl-CoA dehydrogenase / enoyl-CoA hydratase / 3-hydroxybutyryl-CoA epimerase: fadJ; 3-hydroxyacyl-CoA dehydrogenase / enoyl-CoA hydratase / 3-hydroxybutyryl-CoA epimerase / enoyl-CoA isomerase: fadB.
(11) (S)-3-Hydroxydodecanoyl-CoA <=> 3-Oxododecanoyl-CoA. (S)-3-Hydroxydodecanoyl-CoA + NAD+ <=> 3-Oxododecanoyl-CoA + NADH + H+ (R04741, EC 1.1.1.35). Catalysed by 3-hydroxyacyl-CoA dehydrogenase / enoyl-CoA hydratase / 3-hydroxybutyryl-CoA epimerase: fadJ; 3-hydroxyacyl-CoA dehydrogenase / enoyl-CoA hydratase / 3-hydroxybutyryl-CoA epimerase / enoyl-CoA isomerase: fadB.
(12) 3-Oxododecanoyl-CoA <=> Decanoyl-CoA + Acetyl-CoA. Decanoyl-CoA + Acetyl-CoA <=> CoA + 3-Oxododecanoyl-CoA (R04742, EC 2.3.1.16). Catalysed by acetyl-CoA acyltransferase: fadI, fadA.
(13) Decanoyl-CoA => trans-Dec-2-enoyl-CoA. Decanoyl-CoA + FAD <=> trans-Dec-2-enoyl-CoA + FADH2 (R04754, EC 1.3.99.-). Catalysed by acyl-CoA dehydrogenase: HF650_05075.
(14) trans-Dec-2-enoyl-CoA <=> (S)-Hydroxydecanoyl-CoA. (S)-Hydroxydecanoyl-CoA <=> trans-Dec-2-enoyl-CoA + H2O (R04744, EC 4.2.1.17). Catalysed by 3-hydroxyacyl-CoA dehydrogenase / enoyl-CoA hydratase / 3-hydroxybutyryl-CoA epimerase: fadJ; 3-hydroxyacyl-CoA dehydrogenase / enoyl-CoA hydratase / 3-hydroxybutyryl-CoA epimerase / enoyl-CoA isomerase: fadB.
(15) (S)-Hydroxydecanoyl-CoA <=> 3-Oxodecanoyl-CoA. Reaction R04743. No gene is listed for this step.
(16) 3-Oxodecanoyl-CoA <=> Octanoyl-CoA + Acetyl-CoA. Octanoyl-CoA + Acetyl-CoA <=> CoA + 3-Oxodecanoyl-CoA (R03778, EC 2.3.1.16). Catalysed by acetyl-CoA acyltransferase: fadI, fadA.
(17) Octanoyl-CoA => trans-Oct-2-enoyl-CoA. Octanoyl-CoA + FAD <=> trans-Oct-2-enoyl-CoA + FADH2 (R03777, EC 1.3.99.-). Catalysed by acyl-CoA dehydrogenase: HF650_05075.
(18) trans-Oct-2-enoyl-CoA <=> (S)-3-Hydroxyoctanoyl-CoA. (S)-3-Hydroxyoctanoyl-CoA <=> trans-Oct-2-enoyl-CoA + H2O (R04746, EC 4.2.1.17). Catalysed by 3-hydroxyacyl-CoA dehydrogenase / enoyl-CoA hydratase / 3-hydroxybutyryl-CoA epimerase: fadJ; 3-hydroxyacyl-CoA dehydrogenase / enoyl-CoA hydratase / 3-hydroxybutyryl-CoA epimerase / enoyl-CoA isomerase: fadB.
(19) (S)-3-Hydroxyoctanoyl-CoA <=> 3-Oxooctanoyl-CoA. (S)-3-Hydroxyoctanoyl-CoA + NAD+ <=> 3-Oxooctanoyl-CoA + NADH + H+ (R04745, EC 1.1.1.35). Catalysed by 3-hydroxyacyl-CoA dehydrogenase / enoyl-CoA hydratase / 3-hydroxybutyryl-CoA epimerase: fadJ; 3-hydroxyacyl-CoA dehydrogenase / enoyl-CoA hydratase / 3-hydroxybutyryl-CoA epimerase / enoyl-CoA isomerase: fadB.
(20) 3-Oxooctanoyl-CoA <=> Hexanoyl-CoA + Acetyl-CoA. Hexanoyl-CoA + Acetyl-CoA <=> CoA + 3-Oxooctanoyl-CoA (R04747, EC 2.3.1.16). Catalysed by acetyl-CoA acyltransferase: fadI, fadA.
(21) Hexanoyl-CoA => trans-Hex-2-enoyl-CoA. Hexanoyl-CoA + FAD <=> trans-Hex-2-enoyl-CoA + FADH2 (R04751, EC 1.3.99.-). Catalysed by acyl-CoA dehydrogenase: HF650_05075.
(22) trans-Hex-2-enoyl-CoA <=> (S)-Hydroxyhexanoyl-CoA. (S)-Hydroxyhexanoyl-CoA <=> trans-Hex-2-enoyl-CoA + H2O (R04749, EC 4.2.1.17). Catalysed by 3-hydroxyacyl-CoA dehydrogenase / enoyl-CoA hydratase / 3-hydroxybutyryl-CoA epimerase: fadJ; 3-hydroxyacyl-CoA dehydrogenase / enoyl-CoA hydratase / 3-hydroxybutyryl-CoA epimerase / enoyl-CoA isomerase: fadB.
(23) (S)-Hydroxyhexanoyl-CoA <=> 3-Oxohexanoyl-CoA. (S)-Hydroxyhexanoyl-CoA + NAD+ <=> 3-Oxohexanoyl-CoA + NADH + H+ (R04748, EC 1.1.1.35). Catalysed by 3-hydroxyacyl-CoA dehydrogenase / enoyl-CoA hydratase / 3-hydroxybutyryl-CoA epimerase: fadJ; 3-hydroxyacyl-CoA dehydrogenase / enoyl-CoA hydratase / 3-hydroxybutyryl-CoA epimerase / enoyl-CoA isomerase: fadB.
(24) 3-Oxohexanoyl-CoA <=> Butanoyl-CoA + Acetyl-CoA. Acetyl-CoA + Butanoyl-CoA <=> CoA + 3-Oxohexanoyl-CoA (R01177, EC 2.3.1.16, 2.3.1.9). Catalysed by acetyl-CoA C-acetyltransferase: HF650_19620; acetyl-CoA acyltransferase: fadI, fadA.
(25) Butanoyl-CoA => Crotonoyl-CoA. Butanoyl-CoA + FAD <=> FADH2 + Crotonoyl-CoA (R01175, EC 1.3.99.-). Catalysed by acyl-CoA dehydrogenase: HF650_05075.
(26) Crotonoyl-CoA <=> (S)-3-Hydroxybutanoyl-CoA. (S)-3-Hydroxybutanoyl-CoA <=> Crotonoyl-CoA + H2O (R03026, EC 4.2.1.17). Catalysed by 3-hydroxyacyl-CoA dehydrogenase / enoyl-CoA hydratase / 3-hydroxybutyryl-CoA epimerase: fadJ; 3-hydroxyacyl-CoA dehydrogenase / enoyl-CoA hydratase / 3-hydroxybutyryl-CoA epimerase / enoyl-CoA isomerase: fadB.
(27) (S)-3-Hydroxybutanoyl-CoA <=> Acetoacetyl-CoA. (S)-3-Hydroxybutanoyl-CoA + NAD+ <=> Acetoacetyl-CoA + NADH + H+ (R01975, EC 1.1.1.35). Catalysed by 3-hydroxyacyl-CoA dehydrogenase / enoyl-CoA hydratase / 3-hydroxybutyryl-CoA epimerase: fadJ; 3-hydroxyacyl-CoA dehydrogenase / enoyl-CoA hydratase / 3-hydroxybutyryl-CoA epimerase / enoyl-CoA isomerase: fadB.
(28) Acetoacetyl-CoA <=> Acetyl-CoA. 2 Acetyl-CoA <=> CoA + Acetoacetyl-CoA (R00238, EC 2.3.1.16, 2.3.1.9). Catalysed by acetyl-CoA C-acetyltransferase: HF650_19620; acetyl-CoA acyltransferase: fadI, fadA.

[Further reactions]
Hexadecanoic acid <=> Palmitoyl-CoA. ATP + Hexadecanoic acid + CoA <=> AMP + Palmitoyl-CoA + Diphosphate (R01280, EC 6.2.1.3). Catalysed by long-chain-fatty-acid---CoA ligase: fadD (HF650_13310).
(S)-3-Hydroxybutanoyl-CoA <=> (R)-3-Hydroxybutanoyl-CoA (R03276, EC 5.1.2.3). Catalysed by 3-hydroxyacyl-CoA dehydrogenase / enoyl-CoA hydratase / 3-hydroxybutyryl-CoA epimerase: fadJ; 3-hydroxyacyl-CoA dehydrogenase / enoyl-CoA hydratase / 3-hydroxybutyryl-CoA epimerase / enoyl-CoA isomerase: fadB.
Acyl-carrier protein + Long-chain fatty acid <=> Long-chain acyl-[acyl-carrier protein]. ATP + Long-chain fatty acid + Acyl-carrier protein <=> AMP + Diphosphate + Long-chain acyl-[acyl-carrier protein] (R01406, EC 6.2.1.20). Catalysed by acyl-[acyl-carrier-protein]-phospholipid O-acyltransferase / long-chain-fatty-acid--[acyl-carrier-protein] ligase: aas (HF650_19525).
cis,cis-3,6-Dodecadienoyl-CoA <=> trans,cis-Lauro-2,6-dienoyl-CoA (R04756, EC 5.3.3.8). Catalysed by 3-hydroxyacyl-CoA dehydrogenase / enoyl-CoA hydratase / 3-hydroxybutyryl-CoA epimerase / enoyl-CoA isomerase: fadB.
Primary alcohol <=> Aldehyde. Primary alcohol + NAD+ <=> Aldehyde + NADH + H+ (R00623, EC 1.1.1.1). Catalysed by alcohol dehydrogenase: HF650_07950, fucO (HF650_23900); S-(hydroxymethyl)glutathione dehydrogenase / alcohol dehydrogenase: HF650_11885; acetaldehyde dehydrogenase / alcohol dehydrogenase: adhE (HF650_12350); alcohol dehydrogenase, propanol-preferring: adhP (HF650_11320), adhP (HF650_12830).

[Modules complete in this genome]
beta-Oxidation, acyl-CoA synthesis (M00086)
beta-Oxidation (M00087)
